AGORA2 Helicobacter pylori B128: genome-scale metabolic model of Helicobacter pylori B128 (version 2.01)
AGORA2 reconstructs the metabolism of human-associated microbes: drafts from KBase/ModelSEED refined with the DEMETER pipeline (Heinken et al. 2023, PMID 36658342).

The model has 1052 reactions, 971 metabolites and 400 genes. Metabolites by compartment: cytoplasm 753, extracellular 109, periplasm 109.
Reactions are grouped by the subsystem they have in other AGORA2 strains.

Subsystems (reactions, genes):
- Transport, periplasmatic: 219, 0
- Exchange/demand reaction: 124, 83
- Glycerophospholipid metabolism: 122, 11
- Fatty acid synthesis: 98, 5
- Nucleotide interconversion: 43, 19
- Lipopolysaccharide biosynthesis: 31, 11
- Folate metabolism: 23, 15
- Ubiquinone and other terpenoid-quinone biosynthesis: 19, 9
- Cell wall biosynthesis: 19, 14
- Peptide metabolism: 18, 2
- Pentose phosphate pathway: 18, 12
- Glycolysis/gluconeogenesis: 16, 13
- Arginine and proline metabolism: 15, 12
- Valine, leucine, and isoleucine metabolism: 14, 6
- Citric acid cycle: 14, 12
- Lysine metabolism: 12, 10
- CoA synthesis: 11, 9
- Purine synthesis: 11, 3
- Vitamin B2 metabolism: 11, 14
- Glycine, serine, alanine, and threonine metabolism: 11, 11
- NAD metabolism: 11, 5
- Vitamin B12 metabolism: 10, 1
- Methionine and cysteine metabolism: 10, 8
- Phenylalanine metabolism: 10, 10
- Tryptophan metabolism: 9, 11
- Alanine and aspartate metabolism: 9, 7
- Pyrimidine synthesis: 9, 13
- Terpenoid backbone biosynthesis: 9, 3
- Fatty acid oxidation: 8, 4
- Biotin metabolism: 8, 7
- Heme synthesis: 8, 6
- Thiamine metabolism: 8, 8
- Vitamin B6 metabolism: 7, 8
- Fructose and mannose metabolism: 7, 5
- Glutathione metabolism: 6, 3
- Cholesterol metabolism: 6, 2
- Purine catabolism: 6, 2
- Respiration: 5, 4
- Aminosugar metabolism: 5, 5
- Pyruvate metabolism: 4, 7
- Drug metabolism: 4, 1
- Glutamate metabolism: 4, 3
- Tyrosine metabolism: 4, 3
- Urea cycle: 3, 2
- Tetrahydrobiopterin metabolism: 3, 3
- ROS detoxification: 3, 5
- Nucleotide salvage pathway: 2, 2
- Pyrimidine catabolism: 2, 2
- Nucleotide sugar metabolism: 2, 0
- tRNA Charging: 2, 2
- Unassigned: 2, 1
- Benzoate degradation: 1, 1
- Beta-alanine metabolism: 1, 2
- Aminobenzoate degradation: 1, 1
- Transport, extracellular: 1, 0
- N-glycan degradation: 1, 0
- Nitrogen metabolism: 1, 0
- Galactose metabolism: 1, 1
- Miscellaneous: 1, 2
- Selenoamino acid metabolism: 1, 1
- N-glycan metabolism: 1, 0
- Histidine metabolism: 1, 1
- Squalene and cholesterol synthesis: 1, 0
- Oxidative phosphorylation: 1, 1
- Pentose and glucuronate interconversions: 1, 1
- Others: 1, 1
- Sulfur metabolism: 1, 1
- Reactions with no subsystem: 1, 0